Lysine biosynthesis in Lactiplantibacillus plantarum
Subsystem of Lactobacillus plantarum strain 8 RA-3 (Tjmoutinho/Lactobacillus), a genome-scale metabolic model of Lactiplantibacillus plantarum. It holds 7 reactions and 4 genes.
The model file names no subsystems; reactions are grouped by the subsystem or pathway that their identifiers have in BiGG, VMH, KEGG or MetaCyc, so a group may be only a fragment of its pathway.

1. N6-Acetyl-LL-2,6-diaminoheptanedioate amidohydrolase, EC 3.5.1.47
   H2O + N-acetyl-LL-2,6-diaminopimelate ⇌ Acetate + LL-2,6-Diaminopimelate  (cytosol)
   Genes: 1590_._172_._peg_._1382

2. LL-2,6-Diaminoheptanedioate 2-epimerase, EC 5.1.1.7
   LL-2,6-Diaminopimelate ⇌ meso-2,6-Diaminopimelate  (cytosol)
   Genes: 1590_._172_._peg_._2071

3. meso-2,6-diaminoheptanedioate carboxy-lyase (L-lysine-forming), EC 4.1.1.20
   H+ + meso-2,6-Diaminopimelate ⇌ CO2 + L-Lysine  (cytosol)
   Genes: 1590_._172_._peg_._2350

4. UDP-N-acetylmuramoyl-L-alanyl-D-glutamate:(L)-meso-2,6-diaminoheptanedioate gamma-ligase (ADP-forming), EC 6.3.2.13
   ATP + meso-2,6-Diaminopimelate + UDP-N-acetylmuramoyl-L-alanyl-D-glutamate → ADP + Phosphate + H+ + UDP-N-acetylmuramoyl-L-alanyl-D-gamma-glutamyl-meso-2-6-diaminopimelate  (cytosol)

5. UDP-N-acetylmuramoyl-L-alanyl-D-glutamyl-meso-2,6-diaminoheptanedioate:D-alanyl-D-alanine ligase(ADP-forming), EC 6.3.2.10, 6.3.2.15
   ATP + Ala-Ala + UDP-N-acetylmuramoyl-L-alanyl-D-gamma-glutamyl-meso-2-6-diaminopimelate → ADP + Phosphate + H+ + UDP-N-acetylmuramoyl-L-alanyl-D-glutamyl-6-carboxy-L-lysyl-D-alanyl- D-alanine  (cytosol)

6. rxn03012, EC 3.5.99.-
   L-2-Amino-6-oxopimelate → H2O + H+ + tetrahydrodipicolinate  (cytosol)

7. Acetyl-CoA:L-2,3,4,5-tetrahydrodipicolinate N2-acetyltransferase, EC 2.3.1.89
   H2O + Acetyl-CoA + tetrahydrodipicolinate ⇌ CoA + L-2-Acetamido-6-oxopimelate  (cytosol)
   Genes: 1590_._172_._peg_._1383

Genes: 1590_._172_._peg_._1383, 1590_._172_._peg_._2071, 1590_._172_._peg_._1382, 1590_._172_._peg_._2350